One subsystem of Path2Models BMID000000141721, a genome-scale metabolic model of Thermoanaerobacter sp. (strain X513): 31 reactions and 42 genes.
The model assigns no subsystems; reactions are grouped by the KEGG pathway of their KEGG reaction, so a group may be only a fragment of its pathway. Arrows are two-way because the pipeline did not curate directions.

- H2O + D-glyceraldehyde 3-phosphate + L-tryptophan zwitterion <-> L-serine + (1S,2R)-1-C-(indol-3-yl)glycerol 3-phosphate(2-) in the intracellular. L-serine hydro-lyase [adding 1-C-(indol-3-yl)glycerol 3-phosphate; L-tryptophan and glyceraldehyde-3-phosphate-forming] (EC 4.2.1.20), encoded by Thet_1072 or Thet_1073 or MetaCyc_GHR1_1111_MONOMER or MetaCyc_GHR1_1112_MONOMER.
- indole + D-glyceraldehyde 3-phosphate <-> (1S,2R)-1-C-(indol-3-yl)glycerol 3-phosphate(2-) in the intracellular. (1S,2R)-1-C-(indol-3-yl)glycerol 3-phosphate D-glyceraldehyde-3-phosphate-lyase (EC 4.1.2.8, 4.2.1.20), encoded by Thet_1073 or MetaCyc_GHR1_1111_MONOMER or MetaCyc_GHR1_1112_MONOMER.
- H(+) + 1-(2-carboxylatophenylamino)-1-deoxy-D-ribulose 5-phosphate(3-) <-> CO(2) + H2O + (1S,2R)-1-C-(indol-3-yl)glycerol 3-phosphate(2-) in the intracellular. 1-(2-Carboxyphenylamino)-1-deoxy-D-ribulose-5-phosphate carboxy-lyase(cyclizing) (EC 4.1.1.48), encoded by Thet_1070 or MetaCyc_GHR1_1109_MONOMER.
- H(+) + prephenate <-> CO(2) + H2O + keto-phenylpyruvate in the intracellular. prephenate hydro-lyase (decarboxylating; phenylpyruvate-forming) (EC 1.3.1.12, 4.2.1.51, 4.2.1.91), encoded by Thet_1478 or MetaCyc_GHR1_1523_MONOMER.
- H(+) + L-arogenate(1-) <-> CO(2) + H2O + L-phenylalanine in the intracellular. L-arogenate hydro-lyase (decarboxylating; L-phenylalanine-forming) (EC 4.2.1.51, 4.2.1.91), encoded by Thet_1478.
- prephenate + NAD(+) <-> NADH(2-) + CO(2) + 3-(4-hydroxyphenyl)pyruvate in the intracellular. Prephenate:NAD+ oxidoreductase(decarboxylating) (EC 1.3.1.12, 1.3.1.43, 1.3.1.52), encoded by Thet_1476 or MetaCyc_GHR1_1521_MONOMER.
- 2-oxoglutarate + L-tyrosine zwitterion <-> 3-(4-hydroxyphenyl)pyruvate + L-glutamate in the intracellular. L-tyrosine:2-oxoglutarate aminotransferase (EC 2.6.1.1, 2.6.1.5, 2.6.1.57, 2.6.1.9), encoded by Thet_1279 or Thet_1914.
- CO(2) + 3-(4-hydroxyphenyl)pyruvate + NADPH <-> NADP(+) + prephenate in the intracellular. Prephenate:NADP+ oxidoreductase(decarboxylating) (EC 1.3.1.13, 1.3.1.43), encoded by Thet_1476 or MetaCyc_GHR1_1521_MONOMER.
- H(+) + NADPH + 3-Dehydroshikimate <-> NADP(+) + shikimate in the intracellular. Shikimate:NADP+ 3-oxidoreductase (EC 1.1.1.25, 1.1.1.282), encoded by Thet_1400 or MetaCyc_GHR1_1443_MONOMER or MetaCyc_GHR1_2176_MONOMER.
- H(+) + 3-phosphoshikimate + ADP <-> ATP + shikimate in the intracellular. ATP:shikimate 3-phosphotransferase (EC 2.7.1.71), encoded by Thet_1386 or MetaCyc_GHR1_1429_MONOMER.
- 3-Dehydroshikimate + pyrroloquinoline quinol(3-) <-> pyrroloquinoline quinone + shikimate in the intracellular. Shikimate:pyrroloquinoline-quinone 3-oxidoreductase (EC 1.1.5.8, 1.1.99.25), encoded by Thet_1400.
- H(+) + NADH(2-) + 3-Dehydroshikimate <-> shikimate + NAD(+) in the intracellular. shikimate:NAD+ 3-oxidoreductase (EC 1.1.1.-, 1.1.1.25, 1.1.1.282), encoded by Thet_1400.
- H2O + NAD(+) + L-phenylalanine <-> H(+) + NADH(2-) + NH4(+) + keto-phenylpyruvate in the intracellular. L-phenylalanine:NAD+ oxidoreductase (deaminating) (EC 1.4.1.20, 1.4.1.9), encoded by Thet_1279 or Thet_1914.
- H(+) + NADH(2-) + (-)-3-dehydroquinate <-> (-)-quinate + NAD(+) in the intracellular. L-quinate:NAD+ 3-oxidoreductase (EC 1.1.1.24, 1.1.1.282), encoded by MetaCyc_GHR1_2176_MONOMER.
- H(+) + anthranilate + H2O + pyruvate <-> NH4(+) + chorismate(2-) in the intracellular. chorismate pyruvate-lyase (amino-accepting; anthranilate-forming) (EC 4.1.3.27), encoded by Thet_1067 or Thet_1068.
- chorismate(2-) + phosphate <-> 5-O-(1-carboxylatovinyl)-3-phosphonatoshikimate in the intracellular. 5-O-(1-Carboxyvinyl)-3-phosphoshikimate phosphate-lyase (chorismate-forming) (EC 4.2.3.5), encoded by Thet_0881 or MetaCyc_GHR1_919_MONOMER.
- 3-phosphoshikimate + phosphoenolpyruvate <-> 5-O-(1-carboxylatovinyl)-3-phosphonatoshikimate + phosphate in the intracellular. Phosphoenolpyruvate:3-phosphoshikimate 5-O-(1-carboxyvinyl)-transferase (EC 2.5.1.19), encoded by Thet_1475 or MetaCyc_GHR1_1520_MONOMER.
- H(+) + anthranilate + pyruvate + L-glutamate <-> chorismate(2-) + L-glutamine zwitterion in the intracellular. Chorismate pyruvate-lyase (amino-accepting) (EC 4.1.3.27), encoded by Thet_1067 or Thet_1068 or MetaCyc_GHR1_1107_MONOMER or MetaCyc_GHR1_2384_MONOMER or MetaCyc_GHR1_1106_MONOMER or MetaCyc_GHR1_2383_MONOMER.
- chorismate(2-) <-> prephenate in the intracellular. Chorismate pyruvatemutase (EC 5.4.99.5), encoded by Thet_1297 or Thet_2361 or MetaCyc_GHR1_1340_MONOMER.
- H2O + dioxygen + L-phenylalanine <-> NH4(+) + keto-phenylpyruvate + hydrogen peroxide in the intracellular. L-Phenylalanine:oxygen oxidoreductase (deaminating) (EC 1.4.3.2), encoded by Thet_1279 or Thet_1914.
- H(+) + H2O + dioxygen + L-tyrosine zwitterion <-> H(+) + NH4(+) + 3-(4-hydroxyphenyl)pyruvate + hydrogen peroxide in the intracellular. L-Tyrosine:oxygen oxidoreductase (deaminating) (EC 1.4.3.2), encoded by Thet_1279 or Thet_1914.
- pyruvate + L-tyrosine zwitterion <-> 3-(4-hydroxyphenyl)pyruvate + L-alanine zwitterion in the intracellular. L-tyrosine:pyruvate aminotransferase (EC 2.6.1.58), encoded by Thet_1279 or Thet_1914.
- pyruvate + L-phenylalanine <-> keto-phenylpyruvate + L-alanine zwitterion in the intracellular. L-phenylalanine:pyruvate aminotransferase (EC 2.6.1.58), encoded by Thet_1279 or Thet_1914.
- 2-oxoglutarate + L-phenylalanine <-> keto-phenylpyruvate + L-glutamate in the intracellular. L-Phenylalanine:2-oxoglutarate aminotransferase (EC 2.6.1.1, 2.6.1.24, 2.6.1.42, 2.6.1.5, 2.6.1.57, 2.6.1.58, 2.6.1.60, 2.6.1.7, 2.6.1.9), encoded by Thet_1914 or Thet_1279.
- H2O + L-tryptophan zwitterion <-> indole + L-serine in the intracellular. L-serine hydro-lyase (adding indole; L-tryptophan-forming) (EC 4.2.1.122, 4.2.1.20), encoded by Thet_1072 or Thet_1073 or MetaCyc_GHR1_1111_MONOMER or MetaCyc_GHR1_1112_MONOMER.
- H2O + D-erythrose 4-phosphate(2-) + phosphoenolpyruvate <-> 7-phospho-2-dehydro-3-deoxy-D-arabino-heptonate + phosphate in the intracellular. Phosphoenolpyruvate:D-erythrose-4-phosphate C-(1-carboxyvinyl)transferase (phosphate hydrolysing, 2-carboxy-2-oxoethyl-forming) (EC 2.5.1.54, 4.1.2.15), encoded by Thet_1074 or Thet_1477 or MetaCyc_GHR1_1113_MONOMER or MetaCyc_GHR1_1522_MONOMER.
- (-)-3-dehydroquinate + phosphate <-> 7-phospho-2-dehydro-3-deoxy-D-arabino-heptonate in the intracellular. 2-Dehydro-3-deoxy-D-arabino-heptonate 7-phosphate phosphate-lyase (cyclyzing) (EC 4.2.3.4, 4.6.1.3), encoded by Thet_1479 or MetaCyc_GHR1_1524_MONOMER.
- anthranilate + 5-phosphoribosyl diphosphate <-> diphosphate(3-) + N-(5-phosphonato-beta-D-ribosyl)anthranilate in the intracellular. N-(5-Phospho-D-ribosyl)anthranilate:pyrophosphate phosphoribosyl-transferase (EC 2.4.2.18), encoded by Thet_1069 or MetaCyc_GHR1_1108_MONOMER.
- N-(5-phosphonato-beta-D-ribosyl)anthranilate <-> 1-(2-carboxylatophenylamino)-1-deoxy-D-ribulose 5-phosphate(3-) in the intracellular. N-(5-Phospho-beta-D-ribosyl)anthranilate ketol-isomerase (EC 5.3.1.24), encoded by Thet_1071 or MetaCyc_GHR1_1110_MONOMER.
- H2O + 3-Dehydroshikimate <-> (-)-3-dehydroquinate in the intracellular. 3-Dehydroquinate hydro-lyase (EC 4.2.1.10), encoded by Thet_1382 or MetaCyc_GHR1_1425_MONOMER.
- 3-Dehydroshikimate <-> H2O + 3,4-dihydroxybenzoate in the intracellular. 3-dehydroshikimate hydro-lyase (EC 4.2.1.118), no gene assigned.

Subsystem: Phenylalanine, tyrosine and tryptophan biosynthesis